A KEGG organism pathway
Organism: Pantoea ananatis LMG 20103 (Prokaryotes > Bacteria > Enterobacteria > Pantoea)
The steps and any description are KEGG's general ones. This genome's genes are matched to them by orthology.

Reaction sequence 1:
(1) Pyruvate + Thiamin diphosphate => 2-(alpha-Hydroxyethyl)thiamine diphosphate. Pyruvate + Thiamin diphosphate <=> 2-(alpha-Hydroxyethyl)thiamine diphosphate + CO2 (R00014, EC 1.2.4.1). Catalysed by pyruvate dehydrogenase E1 component: aceE (PANA_0743).
(2) 2-(alpha-Hydroxyethyl)thiamine diphosphate + Enzyme N6-(lipoyl)lysine <=> [Dihydrolipoyllysine-residue acetyltransferase] S-acetyldihydrolipoyllysine + Thiamin diphosphate (R03270, EC 1.2.4.1). Catalysed by pyruvate dehydrogenase E1 component: aceE.
(3) [Dihydrolipoyllysine-residue acetyltransferase] S-acetyldihydrolipoyllysine <=> Acetyl-CoA + Enzyme N6-(dihydrolipoyl)lysine. Acetyl-CoA + Enzyme N6-(dihydrolipoyl)lysine <=> CoA + [Dihydrolipoyllysine-residue acetyltransferase] S-acetyldihydrolipoyllysine (R02569, EC 2.3.1.12). Catalysed by pyruvate dehydrogenase E2 component (dihydrolipoyllysine-residue acetyltransferase): aceF (PANA_0744).
Alternative to steps 1-3: Pyruvate => Acetyl-CoA. Pyruvate + CoA + NAD+ <=> Acetyl-CoA + CO2 + NADH + H+ (R00209, EC 1.2.1.104). Catalysed by pyruvate dehydrogenase E1 component: aceE; dihydrolipoyl dehydrogenase: lpdA (PANA_0745); pyruvate dehydrogenase E2 component (dihydrolipoyllysine-residue acetyltransferase): aceF.
(4) Enzyme N6-(dihydrolipoyl)lysine <=> Enzyme N6-(lipoyl)lysine. Enzyme N6-(dihydrolipoyl)lysine + NAD+ <=> Enzyme N6-(lipoyl)lysine + NADH + H+ (R07618, EC 1.8.1.4). Catalysed by dihydrolipoyl dehydrogenase: lpdA.

Reaction sequence 2:
(1) Acetyl-CoA <=> Acetyl phosphate. Acetyl-CoA + Orthophosphate <=> CoA + Acetyl phosphate (R00230, EC 2.3.1.8). Catalysed by phosphate acetyltransferase: pta (PANA_2645).
(2) Acetyl phosphate <=> Acetate. ATP + Acetate <=> ADP + Acetyl phosphate (R00315, EC 2.7.2.1). Catalysed by acetate kinase: ackA (PANA_2644).

Reaction sequence 3 (genes listed for only part of it):
(1) Phosphoenolpyruvate => Oxaloacetate. Orthophosphate + Oxaloacetate <=> H2O + Phosphoenolpyruvate + CO2 (R00345, EC 4.1.1.31). Catalysed by phosphoenolpyruvate carboxylase: ppc (PANA_3845).
(2) Oxaloacetate <=> (S)-Malate. Reaction R00343. No gene is listed for this step.
(3) (S)-Malate <=> Pyruvate + CO2. (S)-Malate + NADP+ <=> Pyruvate + CO2 + NADPH + H+ (R00216, EC 1.1.1.40). Catalysed by malate dehydrogenase (oxaloacetate-decarboxylating)(NADP+): maeB (PANA_2778).
(4) Pyruvate <=> Phosphoenolpyruvate. Reaction R00206. No gene is listed for this step.

Further reactions:
Pyruvate <=> Phosphoenolpyruvate. ATP + Pyruvate + H2O <=> AMP + Phosphoenolpyruvate + Orthophosphate (R00199, EC 2.7.9.2). Catalysed by pyruvate, water dikinase: ppsA (PANA_1710).
Phosphoenolpyruvate => Pyruvate. ATP + Pyruvate <=> ADP + Phosphoenolpyruvate (R00200, EC 2.7.1.40). Catalysed by pyruvate kinase: pykA (PANA_2193), pykF (PANA_1722).
Acetyl phosphate => Acetate. Acetyl phosphate + H2O <=> Acetate + Orthophosphate (R00317, EC 3.6.1.7). Catalysed by acylphosphatase: yccX (PANA_1404).
Acetyl-CoA + Formate <=> Pyruvate. Acetyl-CoA + Formate <=> CoA + Pyruvate (R00212, EC 2.3.1.54). Catalysed by formate C-acetyltransferase: pflB (PANA_1347).
Acetate <=> Acetyl adenylate. ATP + Acetate <=> Diphosphate + Acetyl adenylate (R00316, EC 6.2.1.1). Catalysed by acetyl-CoA synthetase: acs (PANA_0292).
Acetyl adenylate <=> Acetyl-CoA. Acetyl adenylate + CoA <=> AMP + Acetyl-CoA (R00236, EC 6.2.1.1). Catalysed by acetyl-CoA synthetase: acs.
Acetyl-CoA => (R)-2-Hydroxybutane-1,2,4-tricarboxylate. Acetyl-CoA + H2O + 2-Oxoglutarate <=> (R)-2-Hydroxybutane-1,2,4-tricarboxylate + CoA (R00271, EC 2.3.3.14). Catalysed by homocitrate synthase NifV: leuA2 (PANA_3289).
Acetyl-CoA => (S)-Malate. (S)-Malate + CoA <=> Acetyl-CoA + H2O + Glyoxylate (R00472, EC 2.3.3.9). Catalysed by malate synthase: aceB (PANA_0233).
(S)-Malate <=> Pyruvate. (S)-Malate + NAD+ <=> Pyruvate + CO2 + NADH + H+ (R00214, EC 1.1.1.38). Catalysed by malate dehydrogenase (oxaloacetate-decarboxylating): sfcA (PANA_2537).
Pyruvate => Acetate. Pyruvate + Ubiquinone + H2O <=> Acetate + Ubiquinol + CO2 (R03145, EC 1.2.5.1). Catalysed by pyruvate dehydrogenase (quinone): poxB (PANA_1329).
Acetyl-CoA => Malonyl-CoA. ATP + Acetyl-CoA + HCO3- <=> ADP + Orthophosphate + Malonyl-CoA (R00742, EC 6.4.1.2). Catalysed by acetyl-CoA carboxylase, biotin carboxylase subunit: accC (PANA_3572); acetyl-CoA carboxylase carboxyl transferase subunit alpha: accA (PANA_0809); acetyl-CoA carboxylase carboxyl transferase subunit beta: accD (PANA_2668); acetyl-CoA carboxylase biotin carboxyl carrier protein: accB (PANA_3571).
Acetyl-CoA => alpha-Isopropylmalate. alpha-Isopropylmalate + CoA <=> Acetyl-CoA + 3-Methyl-2-oxobutanoic acid + H2O (R01213, EC 2.3.3.13). Catalysed by 2-isopropylmalate synthase: leuA (PANA_1852), leuA (PANA_0706).
Pyruvate <=> (R)-Lactate. (R)-Lactate + Quinone <=> Pyruvate + Hydroquinone (R11591, EC 1.1.5.12). Catalysed by D-lactate dehydrogenase (quinone): dld (PANA_1245).
(R)-Lactate <=> Pyruvate. (R)-Lactate + NAD+ <=> Pyruvate + NADH + H+ (R00704, EC 1.1.1.28). Catalysed by D-lactate dehydrogenase (quinone): dld; D-lactate dehydrogenase: ldhA (PANA_2011).
Oxaloacetate <=> Phosphoenolpyruvate. ATP + Oxaloacetate <=> ADP + Phosphoenolpyruvate + CO2 (R00341, EC 4.1.1.49). Catalysed by phosphoenolpyruvate carboxykinase (ATP): pckA (PANA_3680).
Phosphoenolpyruvate => Pyruvate. Nucleoside triphosphate + Pyruvate <=> NDP + Phosphoenolpyruvate (R02320, EC 2.7.1.40). Catalysed by pyruvate kinase: pykA, pykF.
(S)-Malate <=> Fumarate. (S)-Malate <=> Fumarate + H2O (R01082, EC 4.2.1.2). Catalysed by fumarate hydratase, class I: fumA (PANA_4119); fumarate hydratase, class II: fumC (PANA_1833).
(S)-Malate <=> Oxaloacetate. (S)-Malate + FAD <=> Oxaloacetate + FADH2 (R01257, EC 1.1.5.4). Catalysed by malate dehydrogenase (quinone): mqo (PANA_4112), mqo (PANA_3807).
(S)-Lactate => Pyruvate. (S)-Lactate + 2 Ferricytochrome c <=> Pyruvate + 2 Ferrocytochrome c + 2 H+ (R00196, EC 1.1.2.3). Catalysed by L-lactate dehydrogenase (cytochrome): lldD (PANA_0925), lldD (PANA_4013).
Ethanol <=> Acetaldehyde. Ethanol + NADP+ <=> Acetaldehyde + NADPH + H+ (R00746, EC 1.1.1.2). Catalysed by alcohol/geraniol dehydrogenase (NADP+): yjgB (PANA_4164); alcohol dehydrogenase (NADP+): yahK (PANA_0270), yahK (PANA_3000).
Acetaldehyde <=> Acetyl-CoA. Acetaldehyde + CoA + NAD+ <=> Acetyl-CoA + NADH + H+ (R00228, EC 1.2.1.10). Catalysed by acetaldehyde dehydrogenase / alcohol dehydrogenase: adhE (PANA_2089).
Acetaldehyde <=> Acetate. Acetaldehyde + NAD+ + H2O <=> Acetate + NADH + H+ (R00710, EC 1.2.1.3). Catalysed by aldehyde dehydrogenase (NAD+): betB (PANA_2415), aldA (PANA_1940), aldA (PANA_2443).
Acetaldehyde <=> Acetate. Acetaldehyde + NADP+ + H2O <=> Acetate + NADPH + H+ (R00711, EC 1.2.1.-). Catalysed by aldehyde dehydrogenase: aldA (PANA_1562), aldA (PANA_0984).
Ethanol <=> Acetaldehyde. Ethanol + NAD+ <=> Acetaldehyde + NADH + H+ (R00754, EC 1.1.1.1). Catalysed by alcohol dehydrogenase: yphC (PANA_3008); S-(hydroxymethyl)glutathione dehydrogenase / alcohol dehydrogenase: adhC (PANA_2547); acetaldehyde dehydrogenase / alcohol dehydrogenase: adhE; alcohol dehydrogenase, propanol-preferring: adhP (PANA_0985).
(R)-S-Lactoylglutathione => (R)-Lactate. (R)-S-Lactoylglutathione + H2O <=> Glutathione + (R)-Lactate (R01736, EC 3.1.2.6). Catalysed by hydroxyacylglutathione hydrolase: gloB (PANA_0827), ycbL (PANA_1369).
(R)-Lactaldehyde <=> Methylglyoxal. (R)-Lactaldehyde + NAD+ <=> Methylglyoxal + NADH + H+ (R02527, EC 1.1.1.79). Catalysed by glyoxylate/hydroxypyruvate reductase: ycdW (PANA_1555), ycdW (PANA_2406).
Methylglyoxal => Pyruvate. Methylglyoxal + NAD+ + H2O <=> Pyruvate + NADH + H+ (R00203, EC 1.2.1.22). Catalysed by lactaldehyde dehydrogenase / glycolaldehyde dehydrogenase: aldA.
(S)-Lactaldehyde => (S)-Lactate. (S)-Lactaldehyde + NAD+ + H2O <=> (S)-Lactate + NADH + H+ (R01446, EC 1.2.1.22). Catalysed by lactaldehyde dehydrogenase / glycolaldehyde dehydrogenase: aldA.
Methylglyoxal => (R)-Lactate. (R)-Lactate <=> Methylglyoxal + H2O (R09796, EC 4.2.1.130). Catalysed by D-lactate dehydratase / protein deglycase: hchA (PANA_1765).
(R)-S-Lactoylglutathione <=> Methylglyoxal. (R)-S-Lactoylglutathione <=> Glutathione + Methylglyoxal (R02530, EC 4.4.1.5). Catalysed by lactoylglutathione lyase: gloA (PANA_1734), PANA_1886.
Ethanol => Acetaldehyde. Ethanol + Ubiquinone <=> Acetaldehyde + Ubiquinol (R09479, EC 1.1.5.5). Catalysed by alcohol dehydrogenase (quinone), cytochrome c subunit: adhB (PANA_0302).

Other genes on the map:
tkrA (PANA_0077): TkrA [K00090; EC 1.1.1.79, 1.1.1.81, 1.1.1.215]

This pathway is Pyruvate metabolism - Pantoea ananatis LMG 20103.
KEGG pathway pam00620
Class: Metabolism > Carbohydrate metabolism

Modules complete in this genome:
Phosphate acetyltransferase-acetate kinase pathway, acetyl-CoA => acetate (M00579)
Pyruvate oxidation, pyruvate => acetyl-CoA (M00307)
